Reactions with no subsystem in Escherichia coli DEC4F
Subsystem of AGORA2 Escherichia coli DEC4F, a genome-scale metabolic model of Escherichia coli DEC4F, version 2.01. It holds 39 reactions and 21 genes.

1. ATP synthase (four protons for one ATP), periplasmatic (ATPS4pp)
   ADP [cytosol] + 4 proton [periplasm] + hydrogenphosphate [cytosol] => ATP [cytosol] + Water [cytosol] + 3 proton [cytosol]

2. cytochrome oxidase bd (ubiquinol-8: 2 protons), periplasmatic (CYTBDpp)
   2 proton [cytosol] + 0.5 O2 [cytosol] + Ubiquinol-8 [cytosol] => Water [cytosol] + 2 proton [periplasm] + Ubiquinone-8 [cytosol]

3. formate dehydrogenase (quinone-8: 2 protons), periplasmatic (FDH2pp)
   Formate [cytosol] + 3 proton [cytosol] + Ubiquinone-8 [cytosol] => Carbon dioxide [cytosol] + 2 proton [periplasm] + Ubiquinol-8 [cytosol]

4. FMNH2-dependent monooxygenase (FDMO), EC 1.14.14.5
   Reduced FMN + Isethionic acid + O2 => FMN + glycolaldehyde + Water + proton + Sulfite  (cytosol)
   Genes: BC56_RS20045 or WP_000055981.1

5. FMNH2-dependent monooxygenase (methanesulfonate) (FDMO2), EC 1.14.14.34, 1.14.14.5, 1.14.14.
   Reduced FMN + methanesulfonate + O2 => formaldehyde + FMN + Water + proton + Sulfite  (cytosol)
   Genes: WP_000055981.1 or BC56_RS20045

6. FMNH2-dependent monooxygenase (ethanesulfonate) (FDMO3)
   ethanesulfonate + Reduced FMN + O2 => Acetaldehyde + FMN + Water + proton + Sulfite  (cytosol)
   Genes: BC56_RS20045 or WP_000055981.1

7. FMNH2-dependent monooxygenase (butanesulfonate) (FDMO4), EC 1.14.14.5
   butanesulfonate + Reduced FMN + O2 => Butanal + FMN + Water + proton + Sulfite  (cytosol)
   Genes: BC56_RS20045 or WP_000055981.1

8. FMN-dependent monooxygenase (hexanesulfonate) (FDMO5)
   Reduced FMN + hexanesulfonate + O2 => FMN + Water + proton + hexanal + Sulfite  (cytosol)
   Genes: WP_000055981.1 or BC56_RS20045

9. FMNH2-dependent monooxygenase (sulfoacetate) (FDMO6)
   Reduced FMN + O2 + sulfoacetate => FMN + glyoxylate + Water + proton + Sulfite  (cytosol)
   Genes: WP_000055981.1 or BC56_RS20045

10. Fe2 NAD oxidoreductase (FE2DH)
   2 Fe2+ + proton + Nicotinamide adenine dinucleotide <=> 2 Fe3+ + Nicotinamide adenine dinucleotide - reduced  (cytosol)
   Genes: BC56_RS21190

11. bio1
   0.0030965 10-Formyltetrahydrofolate + 0.0030965 2-Demethylmenaquinone 8 + 0.0030965 5-Methyltetrahydrofolate + 0.0030965 acyl carrier protein + 0.025011 Peptidoglycan polymer (n subunits) + 0.0030965 Adenosylcobalamin + 0.42793 L-alanine + 0.0030965 S-Adenosyl-L-methionine + 0.2467 L-arginine + 0.20083 L-asparagine + 0.20083 L-aspartate + 40.1102 ATP + 0.0030965 calcium(2+) + 0.0030965 Chloride + 0.010648 cardiolipin (tetraoctadecanoyl, n-C18:0) + 0.010648 cardiolipin (14-methyl-hexadecanoyl, anteiso-C17) + 0.010648 cardiolipin (15-methyl-hexadecanoyl, iso-C17) + 0.0030965 Coenzyme A + 0.0030965 Co2+ + 0.025011 core oligosaccharide lipid A + 0.084104 CTP + 0.0030965 Cu2+ + 0.076147 L-cysteine + 0.015925 dATP + 0.016117 dCTP + 0.016117 dGTP + DNA replication + 0.02504 dTDP-L-rhamnose + 0.015925 dTTP + 0.0030965 Flavin adenine dinucleotide oxidized + 0.0030965 Fe2+ + 0.0030965 Fe3+ + 0.21909 L-glutamine + 0.21909 L-glutamate + 0.50987 Glycine + 0.0030965 Reduced glutathione + 0.13541 GTP + 35.5403 Water + 0.079264 L-histidine + 0.2418 L-isoleucine + 0.0030965 potassium + 0.02504 KDO(2)-lipid IV(A) with laurate + 0.37539 L-leucine + 0.28544 L-lysine + 0.1278 L-methionine + 0.0030965 magnesium + 0.0030965 Mn2+ + 0.0030965 Menaquinone 8 + 0.0030965 Nicotinamide adenine dinucleotide + 0.0030965 Nicotinamide adenine dinucleotide phosphate + 0.010648 phosphatidylethanolamine (dioctadecanoyl, n-C18:0) + 0.010648 Phosphatidylethanolamine (14-methyl-hexadecanoyl, anteiso-C17) + 0.010648 Phosphatidylethanolamine (15-methyl-hexadecanoyl, iso-C17) + 0.010648 Phosphatidylglycerol (dioctadecanoyl, n-C18:0) + 0.010648 Phosphatidylglycerol (14-methyl-hexadecanoyl, anteiso-C17) + 0.010648 Phosphatidylglycerol (15-methyl-hexadecanoyl, iso-C17) + 0.15452 L-phenylalanine + 0.0030965 Protoheme + 0.18435 L-proline + Protein biosynthesis + 0.0030965 Putrescine + 0.0030965 Pyridoxal 5-phosphate + 0.0030965 Ubiquinone-8 + 0.0030965 Riboflavin + RNA transcription + 0.17946 L-serine + 0.0030965 Siroheme + 0.0030965 sulfate + 0.0030965 Spermidine + 0.0030965 5,6,7,8-Tetrahydrofolate + 0.0030965 Thiamine diphosphate + 0.21107 L-threonine + 0.047202 L-tryptophan + 0.12068 L-tyrosine + 0.025011 Undecaprenyl diphosphate + 0.090832 UTP + 0.35223 L-valine + 0.0030965 Zinc => 0.025011 Peptidoglycan polymer (n-1 subunits) + 40 ADP + 0.0030965 apoprotein + Produced biomass + 0.0030965 Cobinamide + 0.0030965 5,6-Dimethylbenzimidazole + 40 proton + 39.9969 hydrogenphosphate + 0.4846 Diphosphate  (cytosol)

12. flavin reductase (NAD) (FLVRx), EC 1.5.1.36, 1.5.1.41
   proton + Nicotinamide adenine dinucleotide - reduced + Riboflavin => Nicotinamide adenine dinucleotide + Reduced riboflavin  (cytosol)
   Genes: BC56_RS22650

13. frdo (FRDO), EC 1.18.1.2
   Reduced ferredoxin + Nicotinamide adenine dinucleotide phosphate => Oxidized ferredoxin + proton + Nicotinamide adenine dinucleotide phosphate - reduced  (cytosol)
   Genes: BC56_RS04085 or WP_001287046.1 or WP_000796310.1

14. hydrogen:ferredoxin oxidoreductase (HYD4), EC 1.12.7.2
   Reduced ferredoxin => Oxidized ferredoxin + Hydrogen  (cytosol)

15. hydrogenase (ubiquinone-8: 2 protons), periplasmatic (HYD1pp)
   Hydrogen [cytosol] + 2 proton [cytosol] + Ubiquinone-8 [cytosol] => 2 proton [periplasm] + Ubiquinol-8 [cytosol]

16. Hydrogenase (menaquinone8: 2 protons), periplasmatic (HYD2pp)
   Hydrogen [cytosol] + 2 proton [cytosol] + Menaquinone 8 [cytosol] => 2 proton [periplasm] + Menaquinol 8 [cytosol]

17. Cytochrome oxidase, proton pump (Menaquinol), periplasmatic (CYOmqpp)
   4 proton [cytosol] + Menaquinol 8 [cytosol] + 0.5 O2 [cytosol] => Water [cytosol] + 4 proton [periplasm] + Menaquinone 8 [cytosol]

18. NADH dehydrogenase (menaquinone-8 & 0 protons) (NADH10), EC 1.6.5.3
   proton + Menaquinone 8 + Nicotinamide adenine dinucleotide - reduced => Menaquinol 8 + Nicotinamide adenine dinucleotide  (cytosol)
   Genes: BC56_RS18460 or WP_001301763.1

19. cytochrome oxidase bd (menaquinol-8: 2 protons), periplasmatic (CYTBD2pp)
   2 proton [cytosol] + Menaquinol 8 [cytosol] + 0.5 O2 [cytosol] => Water [cytosol] + 2 proton [periplasm] + Menaquinone 8 [cytosol]

20. Dimethyl sulfoxide reductase (Menaquinol 8) (DMSOR1), EC 1.8.5.3
   Dimethyl sulfoxide + Menaquinol 8 => Dimethyl sulfide + Water + Menaquinone 8  (cytosol)
   Genes: (BC56_RS10390 or BC56_RS20240) and (BC56_RS10395 or BC56_RS20235) and (BC56_RS20230 or BC56_RS10400)

21. Dimethyl sulfoxide reductase (Menaquinol), periplasmatic (DMSORmqpp)
   Dimethyl sulfoxide [periplasm] + Menaquinol 8 [cytosol] => Dimethyl sulfide [periplasm] + Water [periplasm] + Menaquinone 8 [cytosol]

22. Ammonia-forming cytochrome c nitrite reductase, periplasmic (Menaquinol), periplasmatic (NO2rPmqpp)
   2 proton [periplasm] + 3 Menaquinol 8 [cytosol] + Nitrite [periplasm] => 2 Water [periplasm] + 3 Menaquinone 8 [cytosol] + Ammonium [periplasm]

23. Nitrate reductase (Menaquinol-8), periplasmatic (NO3R2pp)
   2 proton [cytosol] + Menaquinol 8 [cytosol] + Nitrate [cytosol] => Water [cytosol] + 2 proton [periplasm] + Menaquinone 8 [cytosol] + Nitrite [cytosol]

24. Cytochrome c nitrite reductase (NTRIR5), EC 1.7.2.2
   6 Ferricytochrome c + 2 Water + Ammonium <=> 6 Ferrocytochrome C + 8 proton + Nitrite  (cytosol)
   Genes: BC56_RS03255

25. Respiratory nitrate reductase, periplasmic (Menaquinol), periplasmatic (NO3rPmqpp)
   Menaquinol 8 [cytosol] + Nitrate [periplasm] => Water [periplasm] + Menaquinone 8 [cytosol] + Nitrite [periplasm]

26. Ammonia-forming cytochrome c nitrite reductase, periplasmic (Ubiquinol), periplasmatic (NO2rPuqpp)
   2 proton [periplasm] + Nitrite [periplasm] + 3 Ubiquinol-8 [cytosol] => 2 Water [periplasm] + Ammonium [periplasm] + 3 Ubiquinone-8 [cytosol]

27. Trimethylamine N-oxide reductase (menaquinol 8) (TMAOR1), EC 1.6.6.9
   proton + Menaquinol 8 + Trimethylamine N-oxide => Water + Menaquinone 8 + trimethylamine  (cytosol)
   Genes: (BC56_RS10390 or BC56_RS20240) and (BC56_RS10395 or BC56_RS20235) and (BC56_RS20230 or BC56_RS10400)

28. Trimethylamine N-oxide reductase menaquinol 8 (extracellular) irreversible, periplasmatic (TMAOR1epp)
   proton [periplasm] + Menaquinol 8 [cytosol] + Trimethylamine N-oxide [periplasm] => Water [periplasm] + Menaquinone 8 [cytosol] + trimethylamine [periplasm]

29. Trimethylamine N-oxide reductase demethylmenaquinol 8 (extracellular), periplasmatic (TMAOR2epp)
   2-Demethylmenaquinol 8 [cytosol] + proton [periplasm] + Trimethylamine N-oxide [periplasm] <=> 2-Demethylmenaquinone 8 [cytosol] + Water [periplasm] + trimethylamine [periplasm]

30. Hydrogenase (Demethylmenaquinone-8: 2 protons) (HYD3), EC 1.12.99.6
   2-Demethylmenaquinone 8 + Hydrogen => 2-Demethylmenaquinol 8  (cytosol)
   Genes: (BC56_RS08250 or BC56_RS19530) and (BC56_RS08235 or BC56_RS19535)

31. Dimethyl sulfoxide reductase (Demethylmenaquinol 8) (DMSOR2), EC 1.8.5.3
   2-Demethylmenaquinol 8 + Dimethyl sulfoxide => 2-Demethylmenaquinone 8 + Dimethyl sulfide + Water  (cytosol)
   Genes: (BC56_RS20230 or BC56_RS10400) and (BC56_RS20235 or BC56_RS10395) and (BC56_RS10390 or BC56_RS20240)

32. NADH dehydrogenase (demethylmenaquinone-8 & 0 protons) (NADH9), EC 1.6.5.3
   2-Demethylmenaquinone 8 + proton + Nicotinamide adenine dinucleotide - reduced => 2-Demethylmenaquinol 8 + Nicotinamide adenine dinucleotide  (cytosol)
   Genes: WP_001301763.1 or BC56_RS18460

33. Dimethyl sulfoxide reductase (2-demethylmenaquinone), periplasmatic (DMSORdmqpp)
   2-Demethylmenaquinol 8 [cytosol] + Dimethyl sulfoxide [periplasm] => 2-Demethylmenaquinone 8 [cytosol] + Dimethyl sulfide [periplasm] + Water [periplasm]

34. Trimethylamine N-oxide reductase (demethylmenaquinol 8) (TMAOR2), EC 1.6.6.9
   2-Demethylmenaquinol 8 + proton + Trimethylamine N-oxide => 2-Demethylmenaquinone 8 + Water + trimethylamine  (cytosol)
   Genes: (BC56_RS20230 or BC56_RS10400) and (BC56_RS10395 or BC56_RS20235) and (BC56_RS20240 or BC56_RS10390)

35. NADH dehydrogenase (ubiquinone-8 ) (NADH5), EC 1.6.5.3
   proton + Nicotinamide adenine dinucleotide - reduced + Ubiquinone-8 => Nicotinamide adenine dinucleotide + Ubiquinol-8  (cytosol)
   Genes: BC56_RS18460 or WP_001301763.1

36. NADH dehydrogenase (ubiquinone-8 & 3.5 protons), periplasmatic (NADH6pp)
   4.5 proton [cytosol] + Nicotinamide adenine dinucleotide - reduced [cytosol] + Ubiquinone-8 [cytosol] => 3.5 proton [periplasm] + Nicotinamide adenine dinucleotide [cytosol] + Ubiquinol-8 [cytosol]

37. Nitrate reductase (Ubiquinol-8), periplasmatic (NO3R1pp)
   2 proton [cytosol] + Nitrate [cytosol] + Ubiquinol-8 [cytosol] => Water [cytosol] + 2 proton [periplasm] + Nitrite [cytosol] + Ubiquinone-8 [cytosol]

38. Respiratory nitrate reductase, periplasmic (Ubiquinol), periplasmatic (NO3rPuqpp)
   Nitrate [periplasm] + Ubiquinol-8 [cytosol] => Water [periplasm] + Nitrite [periplasm] + Ubiquinone-8 [cytosol]

39. sn-glycerol 3-phosphate:quinone oxidoreductase (SNG3PQOR)
   Glycerol 3-phosphate + Chinone <=> Dihydroxyacetone phosphate + Hydroquinone  (cytosol)
   Genes: WP_000448121.1